AGORA2 Streptococcus mitis NCTC 12261: Alanine and aspartate metabolism
Organism: Streptococcus mitis NCTC 12261
9 reactions and 9 genes.

reaction | equation | compartment | EC | gene rule | PMID
L-alanine dehydrogenase | L-alanine + H2O + NAD+ → H+ + NADH + Ammonium + Pyruvate | cytosol | 1.4.1.1 | 246201.6.1514.peg | -
Alanine Racemase | L-alanine ⇌ D-alanine | cytosol | 5.1.1.1 | 246201.6.325.peg | -
D-alanine--D-alanine ligase (EC 6.3.2.4) | 2 D-alanine + ATP → ADP + D-Alanyl-D-alanine + H+ + phosphate | cytosol | 6.3.2.4 | - | -
Argininosuccinate Lyase | N(omega)-(L-Arginino)succinate ⇌ L-arginine + Fumarate | cytosol | 4.3.2.1 | 246201.6.849_25.peg | -
N-Acetyl-L-Aspartate Amidohydrolase | N-acetyl-L-aspartate(2-) + H2O → Acetate + L-aspartate | cytosol | 3.5.1.15 | g.510.peg.650 | -
asparagine synthetase | L-aspartate + ATP + Ammonium → AMP + L-asparagine + H+ + Diphosphate | cytosol | 6.3.1.1 | 246201.6.438.peg or 246201.6.439.peg | -
L-Asparagine Amidohydrolase / Cyanoamino Acid Metabolism / Nitrogen Metabolism Ec:3.5.1.1 Ec:3.5.1.38 | L-asparagine + H2O → L-aspartate + Ammonium | cytosol | 3.5.1.38 | 246201.6.545_15.peg | -
L-aspartase | L-aspartate → Fumarate + Ammonium | cytosol | 4.3.1.1 | 246201.1.peg.1901 | -
Aspartate Transaminase | 2-Oxoglutarate + L-aspartate ⇌ L-glutamate + Oxaloacetate | cytosol | 2.6.1.1 | 246201.6.1286.peg | -

Genes: 246201.6.1514.peg, 246201.6.325.peg, 246201.6.849_25.peg, 246201.6.438.peg, 246201.6.439.peg, 246201.1.peg.1901, 246201.6.1286.peg, g.510.peg.650, 246201.6.545_15.peg